AGORA2 Escherichia coli TW10828: Pentose and glucuronate interconversions
Organism: Escherichia coli TW10828
16 reactions and 15 genes.

1. arabinose-5-phosphate isomerase (A5PISO), EC 5.3.1.13
   D-ribulose 5-phosphate(2-) <=> D-Arabinose 5-phosphate  (cytosol)
   Genes: TW10828_RS0102535

2. altronate hydrolase (ALTRH), EC 4.2.1.7
   D-Altronate => 2-Dehydro-3-deoxy-D-gluconate + H2O  (cytosol)
   Genes: TW10828_RS0105810

3. 2-dehydro-3-deoxygluconokinase (DDGLK), EC 2.7.1.178, 2.7.1.45
   2-Dehydro-3-deoxy-D-gluconate + ATP => 2-Dehydro-3-deoxy-D-gluconate 6-phosphate + ADP + H+  (cytosol)
   Genes: TW10828_RS0123300

4. L-arabinose isomerase (ARAI), EC 5.3.1.4
   L-arabinose <=> L-Ribulose  (cytosol)
   Genes: TW10828_RS0115975

5. glucuronate isomerase (D-glucuronate) (GUI1), EC 5.3.1.12
   D-glucuronate <=> D-Fructuronate  (cytosol)
   Genes: TW10828_RS0105805

6. Mannonate oxidoreductase (MANAO), EC 1.1.1.57
   D-Mannonate + NAD+ <=> D-Fructuronate + H+ + NADH  (cytosol)
   Genes: TW10828_RS0104100 or TW10828_RS0105615

7. glucuronate isomerase (D-galacturonate) (GUI2), EC 5.3.1.12
   D-Galacturonate <=> D-Tagaturonate  (cytosol)
   Genes: TW10828_RS0105805

8. tagaturonate reductase (TAGURr), EC 1.1.1.58
   D-Altronate + NAD+ <=> H+ + NADH + D-Tagaturonate  (cytosol)
   Genes: TW10828_RS0105470

9. 3-keto-L-gulonate 6-phosphate decarboxylase (KG6PDC), EC 4.1.1.85
   3-keto-L-gulonate-6-phosphate + H+ => CO2 + L-Xylulose 5-phosphate  (cytosol)
   Genes: TW10828_RS0103600

10. L-ribulose-5-phosphate 3-epimerase (RB5PE), EC 5.1.3.22, 5.-.-.-
   L-Ribulose 5-phosphate <=> L-Xylulose 5-phosphate  (cytosol)
   Genes: 913089.3.2594_38.peg

11. D-mannonate hydrolyase (MNNH), EC 4.2.1.8
   D-Mannonate => 2-Dehydro-3-deoxy-D-gluconate + H2O  (cytosol)
   Genes: TW10828_RS0104095

12. L-ribulose-phosphate 4-epimerase (RBP4E), EC 5.1.3.4
   L-Ribulose 5-phosphate <=> D-xylulose 5-phosphate(2-)  (cytosol)
   Genes: TW10828_RS0115980

13. Rhamnulokinase (RMK2), EC 2.7.1.5
   ATP + L-xylulose <=> ADP + H+ + L-Xylulose 1-phosphate  (cytosol)
   Genes: TW10828_RS0100445

14. xylose isomerase (XYLI1), EC 5.3.1.5
   aldehydo-D-xylose <=> D-xylulose  (cytosol)
   Genes: TW10828_RS0104565

15. 3-Dehydro-L-gulonate:NAD+ 2-oxidoreductase (3DGUR), EC 1.1.1.130
   3-dehydro-L-gulonate + NADP+ <=> (4R,5S)-4,5,6-trihydroxy-2,3-dioxohexanoate + H+ + NADPH  (cytosol)
   Genes: TW10828_RS0104615

16. 2,3 dioxo-L-gulonate reductase (DOGULNR), EC 1.1.1.-
   (4R,5S)-4,5,6-trihydroxy-2,3-dioxohexanoate + H+ + NADH => 3-dehydro-L-gulonate + NAD+  (cytosol)
   Genes: TW10828_RS0104615

Genes: TW10828_RS0104615, TW10828_RS0102535, TW10828_RS0105810, TW10828_RS0115975, TW10828_RS0123300, TW10828_RS0105805, TW10828_RS0103600, TW10828_RS0104100, TW10828_RS0105615, TW10828_RS0104095, 913089.3.2594_38.peg, TW10828_RS0115980, TW10828_RS0100445, TW10828_RS0105470, TW10828_RS0104565